adenosine deoxyribonucleotides de novo biosynthesis II in an organism or community that the file does not name
Subsystem of filtered-Reactions.tbl (DriesClose/Validation-PaRMMoSaHN), a genome-scale metabolic model of an organism or community that the file does not name. It holds 9 reactions and 2 genes.

- H+ + ATP + Formate → H2O + CO2 + dATP in the cytosol. Anaerobic Adenosine desoxribonucleotide-triphosphate reductase (EC 1.1.98.6), encoded by BCPNCO_02640.
- H+ + Formate + CTP → H2O + CO2 + dCTP in the cytosol. Anaerobic Cytosine desoxribonucleotide-triphosphate reductase (EC 1.1.98.6), encoded by BCPNCO_02640.
- H+ + Formate + GTP → H2O + CO2 + dGTP in the cytosol. Anaerobic Guanine desoxribonucleotide-triphosphate reductase (EC 1.1.98.6), encoded by BCPNCO_02640.
- H+ + UTP + Formate → H2O + CO2 + dUTP in the cytosol. Anaerobic Uridine desoxribonucleotide-triphosphate reductase (EC 1.1.98.6), encoded by BCPNCO_02640.
- ADP + trdrd → H2O + dADP + trdox in the cytosol. 2'-Deoxyadenosine 5'-diphosphate:oxidized-thioredoxin 2'-oxidoreductase (EC 1.17.4.1), encoded by BCPNCO_16750.
- H2O + trdox + 2'-Deoxyribonucleoside diphosphate ⇌ trdrd + Ribonucleoside diphosphate in the cytosol. 2'-Deoxyribonucleoside diphosphate:oxidized-thioredoxin 2'-oxidoreductase (EC 1.17.4.1), encoded by BCPNCO_16750.
- GDP + trdrd → H2O + dGDP + trdox in the cytosol. 2'-Deoxyguanosine 5'-diphosphate:oxidized-thioredoxin 2'-oxidoreductase (EC 1.17.4.1), encoded by BCPNCO_16750.
- UDP + trdrd → H2O + dUDP + trdox in the cytosol. 2'-Deoxyuridine 5'-diphosphate:oxidized-thioredoxin 2'-oxidoreductase (EC 1.17.4.1), encoded by BCPNCO_16750.
- CDP + trdrd → H2O + dCDP + trdox in the cytosol. 2'-Deoxycytidine diphosphate:oxidized-thioredoxin 2'-oxidoreductase (EC 1.17.4.1), encoded by BCPNCO_16750.

Genes: BCPNCO_16750, BCPNCO_02640